Lactobacillus sp. UMNPBX9 (Tjmoutinho/Lactobacillus): Starch and sucrose metabolism
Organism: Lactobacillus sp. UMNPBX9
5 reactions and 4 genes.
The model file names no subsystems; reactions are grouped by the subsystem or pathway that their identifiers have in BiGG, VMH, KEGG or MetaCyc, so a group may be only a fragment of its pathway.

1. alpha,alpha-Trehalose:orthophosphate beta-D-glucosyltransferase (rxn01966_c), EC 2.4.1.64
   Phosphate + TRHL <-> D-Glucose + beta-D-Glucose 1-phosphate  (cytosol)
   Genes: 2042038_._3_._peg_._223

2. Maltose:phosphate 1-beta-D-glucosyltransferase (rxn01132_c), EC 2.4.1.8
   Phosphate + Maltose <-> D-Glucose + beta-D-Glucose 1-phosphate  (cytosol)
   Genes: 2042038_._3_._peg_._223

3. alpha,alpha-Trehalose-6-phosphate phosphoglucohydrolase (rxn00606_c), EC 3.2.1.122, 3.2.1.93
   H2O + Trehalose 6-phosphate <-> D-Glucose + D-glucose-6-phosphate  (cytosol)
   Genes: 2042038_._3_._peg_._1991

4. beta-D-Glucose 1-phosphate 1,6-phosphomutase (rxn01967_c), EC 5.4.2.6
   beta-D-Glucose 1-phosphate <-> beta-D-Glucose 6-phosphate  (cytosol)
   Genes: 2042038_._3_._peg_._222 or 2042038_._3_._peg_._222

5. 3-phospho-D-glyceroyl-phosphate:alpha-D-glucose-1-phosphate 6-phosphotransferase (rxn01215_c), EC 2.7.1.106
   H+ + Glucose-1-phosphate + 1,3-Bisphospho-D-glycerate <-> 3-Phosphoglycerate + alpha-D-glucose-1,6-biphosphate  (cytosol)
   Genes: 2042038_._3_._peg_._439

Genes: 2042038_._3_._peg_._223, 2042038_._3_._peg_._439, 2042038_._3_._peg_._222, 2042038_._3_._peg_._1991